Selenocompound metabolism - Amycolatopsis sp. cg5
KEGG pathway amyo00450
Organism: Amycolatopsis sp. cg5
Genes are placed on KEGG's reference pathway by orthology. The organism may not use every step.
Only part of this genome's gene assignments is listed here.
Class: Metabolism > Metabolism of other amino acids

## Reactions
* Selenate => Adenylyl selenate. ATP + Selenate <=> Diphosphate + Adenylyl selenate (R04929, EC 2.7.7.4). Catalysed by sulfate adenylyltransferase subunit 2: cysD (AB5J62_09910), cysD (AB5J62_16515).
